One subsystem of Nostoc-punctiforme (paromita98/RECONSTRUCTION-OF-GENOME-SCALE-METABOLIC-MODEL), a genome-scale metabolic model of Nostoc punctiforme: 3 reactions.

- S-Adenosyl-L-methionine + Demethylphylloquinone -> H+ + S-Adenosyl-homocysteine + Vitamin K1 in the cytosol. rxn04674 (EC 2.1.1.163), no gene assigned.
- S-Adenosyl-L-methionine + 2-Demethylmenaquinol 8 -> H+ + S-Adenosyl-homocysteine + Menaquinol 8 in the cytosol. S-adenosylmethione:2-demthylmenaquinole methyltransferase (menaquinone 8) (EC 2.1.1.163), no gene assigned.
- S-Adenosyl-L-methionine + 2-[(2E,6E,10E,14E,18E)-3,7,11,15,19,23-hexamethyltetracosa-2,6,10,14,18,22-hexaen-1-yl]naphthalene-1,4-diol -> H+ + S-Adenosyl-homocysteine + Menaquinol6 in the cytosol. RXN-9220 (EC 2.1.1.163), no gene assigned.

Subsystem: menaquinol-9 biosynthesis